Pathway: Terpenoid backbone biosynthesis - Burkholderia humptydooensis 2002721687
KEGG pathway bul00900
Organism: Burkholderia humptydooensis 2002721687 (Prokaryotes > Bacteria > Betaproteobacteria > Burkholderia)
Derived from the reference map by orthology, which does not show that the pathway is active here.
Class: Metabolism > Metabolism of terpenoids and polyketides

C5 isoprenoid biosynthesis, non-mevalonate pathway (module M00096, partly present):
1) D-Glyceraldehyde 3-phosphate + Pyruvate <=> 1-Deoxy-D-xylulose 5-phosphate. Pyruvate + D-Glyceraldehyde 3-phosphate <=> 1-Deoxy-D-xylulose 5-phosphate + CO2 (R05636, EC 2.2.1.7). Catalysed by 1-deoxy-D-xylulose-5-phosphate synthase: dxs (BW21_4845).
2) 1-Deoxy-D-xylulose 5-phosphate => 2-C-Methyl-D-erythritol 4-phosphate. 2-C-Methyl-D-erythritol 4-phosphate + NADP+ <=> 1-Deoxy-D-xylulose 5-phosphate + NADPH + H+ (R05688, EC 1.1.1.267). Catalysed by 1-deoxy-D-xylulose-5-phosphate reductoisomerase: dxr (BW21_1614).
3) 2-C-Methyl-D-erythritol 4-phosphate => 4-(Cytidine 5'-diphospho)-2-C-methyl-D-erythritol. 2-C-Methyl-D-erythritol 4-phosphate + CTP <=> 4-(Cytidine 5'-diphospho)-2-C-methyl-D-erythritol + Diphosphate (R05633, EC 2.7.7.60). Catalysed by 2-C-methyl-D-erythritol 4-phosphate cytidylyltransferase: ispD (BW21_1679).
4) 4-(Cytidine 5'-diphospho)-2-C-methyl-D-erythritol => 2-Phospho-4-(cytidine 5'-diphospho)-2-C-methyl-D-erythritol. 4-(Cytidine 5'-diphospho)-2-C-methyl-D-erythritol + ATP <=> 2-Phospho-4-(cytidine 5'-diphospho)-2-C-methyl-D-erythritol + ADP (R05634, EC 2.7.1.148). Catalysed by 4-diphosphocytidyl-2-C-methyl-D-erythritol kinase: ispE (BW21_3374).
5) 2-Phospho-4-(cytidine 5'-diphospho)-2-C-methyl-D-erythritol => 2-C-Methyl-D-erythritol 2,4-cyclodiphosphate. 2-Phospho-4-(cytidine 5'-diphospho)-2-C-methyl-D-erythritol <=> 2-C-Methyl-D-erythritol 2,4-cyclodiphosphate + CMP (R05637, EC 4.6.1.12). Catalysed by 2-C-methyl-D-erythritol 2,4-cyclodiphosphate synthase: ispF (BW21_1680).
6) 2-C-Methyl-D-erythritol 2,4-cyclodiphosphate => 1-Hydroxy-2-methyl-2-butenyl 4-diphosphate. 2-C-Methyl-D-erythritol 2,4-cyclodiphosphate + 2 Reduced ferredoxin <=> 1-Hydroxy-2-methyl-2-butenyl 4-diphosphate + H2O + 2 Oxidized ferredoxin (R08689, EC 1.17.7.1). Catalysed by (E)-4-hydroxy-3-methylbut-2-enyl-diphosphate synthase: ispG (BW21_1819). Alternatively: 1-Hydroxy-2-methyl-2-butenyl 4-diphosphate + H2O + Oxidized flavodoxin <=> 2-C-Methyl-D-erythritol 2,4-cyclodiphosphate + Reduced flavodoxin (R10859, EC 1.17.7.3). Catalysed by (E)-4-hydroxy-3-methylbut-2-enyl-diphosphate synthase: ispG.
7) 1-Hydroxy-2-methyl-2-butenyl 4-diphosphate => Isopentenyl diphosphate. 1-Hydroxy-2-methyl-2-butenyl 4-diphosphate + 2 Reduced ferredoxin + 2 H+ <=> Isopentenyl diphosphate + 2 Oxidized ferredoxin + H2O (R05884, EC 1.17.7.4). Catalysed by 4-hydroxy-3-methylbut-2-en-1-yl diphosphate reductase: ispH (BW21_3039), ispH (BW21_4109).
8) Isopentenyl diphosphate <=> Dimethylallyl diphosphate. Reaction R01123. No gene is listed for this step.

C10-C20 isoprenoid biosynthesis, bacteria (module M00364, partly present):
1) Dimethylallyl diphosphate + Isopentenyl diphosphate => Geranyl diphosphate. Dimethylallyl diphosphate + Isopentenyl diphosphate <=> Diphosphate + Geranyl diphosphate (R01658, EC 2.5.1.1). Catalysed by farnesyl diphosphate synthase: BW21_4844.
2) Geranyl diphosphate + Isopentenyl diphosphate => trans,trans-Farnesyl diphosphate. Geranyl diphosphate + Isopentenyl diphosphate <=> Diphosphate + trans,trans-Farnesyl diphosphate (R02003, EC 2.5.1.10). Catalysed by farnesyl diphosphate synthase: BW21_4844.
3) trans,trans-Farnesyl diphosphate + Isopentenyl diphosphate => Geranylgeranyl diphosphate. Reaction R02061. No gene is listed for this step.

Further reactions:
* Acetyl-CoA <=> Acetoacetyl-CoA. 2 Acetyl-CoA <=> CoA + Acetoacetyl-CoA (R00238, EC 2.3.1.16, 2.3.1.9). Catalysed by acetyl-CoA C-acetyltransferase: BW21_137, BW21_1842, BW21_1848, BW21_3511, BW21_1724.
* trans-Anhydromevalonate 5-phosphate => Isopentenyl phosphate. trans-Anhydromevalonate 5-phosphate <=> Isopentenyl phosphate + CO2 (R12895, EC 4.1.1.126). Catalysed by flavin prenyltransferase: BW21_573.
* 1-Hydroxy-2-methyl-2-butenyl 4-diphosphate => Dimethylallyl diphosphate. Dimethylallyl diphosphate + 2 Oxidized ferredoxin + H2O <=> 1-Hydroxy-2-methyl-2-butenyl 4-diphosphate + 2 Reduced ferredoxin + 2 H+ (R08210, EC 1.17.7.4). Catalysed by 4-hydroxy-3-methylbut-2-en-1-yl diphosphate reductase: ispH.
* trans,trans-Farnesyl diphosphate => di-trans,poly-cis-Undecaprenyl diphosphate. trans,trans-Farnesyl diphosphate + 8 Isopentenyl diphosphate <=> di-trans,poly-cis-Undecaprenyl diphosphate + 8 Diphosphate (R06447, EC 2.5.1.31). Catalysed by undecaprenyl diphosphate synthase: uppS (BW21_1612).
* trans,trans-Farnesyl diphosphate => all-trans-Octaprenyl diphosphate. trans,trans-Farnesyl diphosphate + 5 Isopentenyl diphosphate <=> all-trans-Octaprenyl diphosphate + 5 Diphosphate (R09248, EC 2.5.1.90). Catalysed by octaprenyl-diphosphate synthase: BW21_698.
* S-Farnesyl protein => Protein C-terminal S-farnesyl-L-cysteine. S-Farnesyl protein + H2O <=> Protein C-terminal S-farnesyl-L-cysteine + Peptide (R09845, EC 3.4.24.84). Catalysed by STE24 endopeptidase: BW21_1288.
